Path2Models BMID000000140473: alpha-Linolenic acid metabolism
Organism: Alicycliphilus denitrificans (strain JCM 14587 / BC)
11 reactions and 40 genes.
The model assigns no subsystems; reactions are grouped by the KEGG pathway of their KEGG reaction, so a group may be only a fragment of its pathway. Arrows are two-way because the pipeline did not curate directions.

1. R07899, EC 2.3.1.16
   CoA + OPC4-3-ketoacyl-CoA <-> acetyl-CoA(4-) + jasmonoyl-CoA  (intracellular)
   Genes: Alide_0678 or MetaCyc_GHGY_140_MONOMER or MetaCyc_GHGY_684_MONOMER or MetaCyc_GHGY_1587_MONOMER or MetaCyc_GHGY_3331_MONOMER or MetaCyc_GHGY_3816_MONOMER
   KEGG R07899

2. R07895, EC 2.3.1.16
   CoA + OPC6-3-ketoacyl-CoA <-> acetyl-CoA(4-) + OPC4-CoA  (intracellular)
   Genes: Alide_0678 or MetaCyc_GHGY_140_MONOMER or MetaCyc_GHGY_684_MONOMER or MetaCyc_GHGY_1587_MONOMER or MetaCyc_GHGY_3331_MONOMER or MetaCyc_GHGY_3816_MONOMER
   KEGG R07895

3. R07891, EC 2.3.1.16
   CoA + OPC8-3-ketoacyl-CoA <-> acetyl-CoA(4-) + OPC6-CoA  (intracellular)
   Genes: Alide_0678 or MetaCyc_GHGY_140_MONOMER or MetaCyc_GHGY_684_MONOMER or MetaCyc_GHGY_1587_MONOMER or MetaCyc_GHGY_3331_MONOMER or MetaCyc_GHGY_3816_MONOMER
   KEGG R07891

4. R07859, EC 3.1.1.4
   alpha-linolenate + 1-acylglycerophosphocholine <-> a 1,2-diacyl-sn-glycero-3-phosphocholine + H2O  (intracellular)
   Genes: Alide_3926
   KEGG R07859

5. R07860, EC 3.1.1.32
   2-acylglycerophosphocholine + alpha-linolenate <-> a 1,2-diacyl-sn-glycero-3-phosphocholine + H2O  (intracellular)
   Genes: Alide_3926
   KEGG R07860

6. R07897, EC 4.2.1.17, 4.2.1.74
   H2O + OPC4-trans-2-enoyl-CoA <-> OPC4-3-hydroxyacyl-CoA  (intracellular)
   Genes: MetaCyc_GHGY_6_MONOMER or MetaCyc_GHGY_27_MONOMER or MetaCyc_GHGY_94_MONOMER or MetaCyc_GHGY_166_MONOMER or MetaCyc_GHGY_191_MONOMER or MetaCyc_GHGY_686_MONOMER or MetaCyc_GHGY_1315_MONOMER or MetaCyc_GHGY_1804_MONOMER or MetaCyc_GHGY_1975_MONOMER or MetaCyc_GHGY_2355_MONOMER or MetaCyc_GHGY_2396_MONOMER or MetaCyc_GHGY_2442_MONOMER or MetaCyc_GHGY_2921_MONOMER or MetaCyc_GHGY_2928_MONOMER or MetaCyc_GHGY_2952_MONOMER or MetaCyc_GHGY_2992_MONOMER or MetaCyc_GHGY_3017_MONOMER or MetaCyc_GHGY_3334_MONOMER or MetaCyc_GHGY_3339_MONOMER or MetaCyc_GHGY_3346_MONOMER or MetaCyc_GHGY_3384_MONOMER or MetaCyc_GHGY_3577_MONOMER or MetaCyc_GHGY_3705_MONOMER or MetaCyc_GHGY_3813_MONOMER or MetaCyc_GHGY_3853_MONOMER or MetaCyc_GHGY_3973_MONOMER or MetaCyc_GHGY_4226_MONOMER
   KEGG R07897

7. R07898, EC 1.1.1.211, 1.1.1.35
   H(+) + NADH(2-) + OPC4-3-ketoacyl-CoA <-> OPC4-3-hydroxyacyl-CoA + NAD(+)  (intracellular)
   Genes: MetaCyc_GHGY_566_MONOMER or MetaCyc_GHGY_683_MONOMER or MetaCyc_GHGY_1586_MONOMER or MetaCyc_GHGY_1805_MONOMER or MetaCyc_GHGY_3340_MONOMER or MetaCyc_GHGY_3817_MONOMER
   KEGG R07898

8. R07890, EC 1.1.1.211, 1.1.1.35
   H(+) + NADH(2-) + OPC8-3-ketoacyl-CoA <-> OPC8-3-hydroxyacyl-CoA + NAD(+)  (intracellular)
   Genes: MetaCyc_GHGY_566_MONOMER or MetaCyc_GHGY_683_MONOMER or MetaCyc_GHGY_1586_MONOMER or MetaCyc_GHGY_1805_MONOMER or MetaCyc_GHGY_3340_MONOMER or MetaCyc_GHGY_3817_MONOMER
   KEGG R07890

9. R07889, EC 4.2.1.17, 4.2.1.74
   H2O + OPC8-trans-2-enoyl-CoA <-> OPC8-3-hydroxyacyl-CoA  (intracellular)
   Genes: MetaCyc_GHGY_6_MONOMER or MetaCyc_GHGY_27_MONOMER or MetaCyc_GHGY_94_MONOMER or MetaCyc_GHGY_166_MONOMER or MetaCyc_GHGY_191_MONOMER or MetaCyc_GHGY_686_MONOMER or MetaCyc_GHGY_1315_MONOMER or MetaCyc_GHGY_1804_MONOMER or MetaCyc_GHGY_1975_MONOMER or MetaCyc_GHGY_2355_MONOMER or MetaCyc_GHGY_2396_MONOMER or MetaCyc_GHGY_2442_MONOMER or MetaCyc_GHGY_2921_MONOMER or MetaCyc_GHGY_2928_MONOMER or MetaCyc_GHGY_2952_MONOMER or MetaCyc_GHGY_2992_MONOMER or MetaCyc_GHGY_3017_MONOMER or MetaCyc_GHGY_3334_MONOMER or MetaCyc_GHGY_3339_MONOMER or MetaCyc_GHGY_3346_MONOMER or MetaCyc_GHGY_3384_MONOMER or MetaCyc_GHGY_3577_MONOMER or MetaCyc_GHGY_3705_MONOMER or MetaCyc_GHGY_3813_MONOMER or MetaCyc_GHGY_3853_MONOMER or MetaCyc_GHGY_3973_MONOMER or MetaCyc_GHGY_4226_MONOMER
   KEGG R07889

10. R07894, EC 1.1.1.211, 1.1.1.35
   H(+) + NADH(2-) + OPC6-3-ketoacyl-CoA <-> OPC6-3-hydroxyacyl-CoA + NAD(+)  (intracellular)
   Genes: MetaCyc_GHGY_566_MONOMER or MetaCyc_GHGY_683_MONOMER or MetaCyc_GHGY_1586_MONOMER or MetaCyc_GHGY_1805_MONOMER or MetaCyc_GHGY_3340_MONOMER or MetaCyc_GHGY_3817_MONOMER
   KEGG R07894

11. R07893, EC 4.2.1.17, 4.2.1.74
   H2O + OPC6-trans-2-enoyl-CoA <-> OPC6-3-hydroxyacyl-CoA  (intracellular)
   Genes: MetaCyc_GHGY_6_MONOMER or MetaCyc_GHGY_27_MONOMER or MetaCyc_GHGY_94_MONOMER or MetaCyc_GHGY_166_MONOMER or MetaCyc_GHGY_191_MONOMER or MetaCyc_GHGY_686_MONOMER or MetaCyc_GHGY_1315_MONOMER or MetaCyc_GHGY_1804_MONOMER or MetaCyc_GHGY_1975_MONOMER or MetaCyc_GHGY_2355_MONOMER or MetaCyc_GHGY_2396_MONOMER or MetaCyc_GHGY_2442_MONOMER or MetaCyc_GHGY_2921_MONOMER or MetaCyc_GHGY_2928_MONOMER or MetaCyc_GHGY_2952_MONOMER or MetaCyc_GHGY_2992_MONOMER or MetaCyc_GHGY_3017_MONOMER or MetaCyc_GHGY_3334_MONOMER or MetaCyc_GHGY_3339_MONOMER or MetaCyc_GHGY_3346_MONOMER or MetaCyc_GHGY_3384_MONOMER or MetaCyc_GHGY_3577_MONOMER or MetaCyc_GHGY_3705_MONOMER or MetaCyc_GHGY_3813_MONOMER or MetaCyc_GHGY_3853_MONOMER or MetaCyc_GHGY_3973_MONOMER or MetaCyc_GHGY_4226_MONOMER
   KEGG R07893